360115.5 (emmamglass/PATHGENN), a genome-scale metabolic model of Coxiella burnetii RSA 331: subsystems with one or two reactions
The model file names no subsystems; reactions are grouped by the subsystem or pathway that their identifiers have in BiGG, VMH, KEGG or MetaCyc, so a group may be only a fragment of its pathway.
Identifiers like cey:CleRT_07530 are KEGG genes, often of other species, which seem to stand in for this genome's matching genes.

enterobacterial common antigen biosynthesis
1. Udp-N-Acetyl-D-Glucosamine:Undecaprenyl-Phosphate N-Acetyl-D-Glucosamine Phosphotransferase, EC 2.7.8.33
   UDP-N-acetylglucosamine + Undecaprenylphosphate <-> Undecaprenyl diphospho N-acetyl-glucosamine + UMP  (cytosol)
   Genes: cey:CleRT_07530 or gur:Gura_3046

cyanate degradation
1. Carbonic acid hydro-lyase, EC 4.2.1.1
   H2CO3 + H+ <-> CO2 + H2O  (cytosol)
   Genes: cbu:CBU_0139

Butanoate metabolism
1. (S)-2-Hydroxy-2-Methyl-3-Oxobutanoate Carboxy-Lyase, EC 4.1.1.5
   (2S)-2-hydroxy-2-methyl-3-oxobutanoate + H+ -> (-)-acetoin + CO2  (cytosol)
   Genes: cbg:CbuG_0905
2. Acetoacetate:CoA ligase (AMP-forming), EC 6.2.1.16
   Acetoacetate + ATP + CoA -> PPi + AMP + H+ + Acetoacetyl-CoA  (cytosol)
   Genes: cbs:COXBURSA331_A1185

Carbon fixation in photosynthetic organisms
1. Transketolase, Putative, EC 2.2.1.1
   D-fructose-6-phosphate + Glyceraldehyde3-phosphate <-> D-Xylulose5-phosphate + D-Erythrose4-phosphate  (cytosol)
   Genes: cbs:COXBURSA331_A1981
2. Sedoheptulose 1,7-Bisphosphate D-Glyceraldehyde-3-Phosphate-Lyase, EC 4.1.2.-, 4.1.2.13
   Glycerone-phosphate + D-Erythrose4-phosphate <-> Sedoheptulose 1,7-bisphosphate  (cytosol)
   Genes: cbu:CBU_1778

Kdo transfer to lipid IVA III (Chlamydia)
1. Cmp-3-Deoxy-D-Manno-Oct-2-Ulosonate:(Kdo)2-Lipid Iva 3-Deoxy-D-Manno-Oct-2-Ulosonate Transferase [(2->8) Glycosidic Bond-Forming], EC 2.4.99.14
   CMP-KDO + kdo2-lipid iva <-> Kdo3-lipid IVA + CMP + H+  (cytosol)
   Genes: cbu:CBU_0063 or hhl:Halha_2401 or hor:Hore_18890

Limonene and pinene degradation
1. trans-2-Methyl-5-isopropylhexa-2,5-dienoyl-CoA hydro-lyase, EC 4.2.1.17
   trans-2-Methyl-5-isopropylhexa-2,5-dienoyl-CoA + H2O <-> 3-Hydroxy-2,6-dimethyl-5-methylene-heptanoyl-CoA  (cytosol)
   Genes: cbs:COXBURSA331_A0690 or tmc:LMI_2021
2. cis-2-Methyl-5-isopropylhexa-2,5-dienoyl-CoA hydro-lyase, EC 4.2.1.17
   cis-2-Methyl-5-isopropylhexa-2,5-dienoyl-CoA + H2O <-> 3-Hydroxy-2,6-dimethyl-5-methylene-heptanoyl-CoA  (cytosol)
   Genes: cbs:COXBURSA331_A0690 or tmc:LMI_2021

Benzoate degradation
1. 3-hydroxypimeloyl-CoA:NAD+ oxidoreductase, EC 1.1.1.259
   3-Hydroxypimelyl-CoA + NAD <-> 3-Ketopimelyl-CoA + NADH + H+  (cytosol)
   Genes: cbs:COXBURSA331_A0690
2. 2-Pyrone-4,6-dicarboxylate lactonohydrolase, EC 3.1.1.57
   2-Pyrone-4,6-dicarboxylate + H2O <-> 4-Carboxy-2-hydroxyhexa-2,4-dienedioate + H+  (cytosol)
   Genes: nax:HC341_04190

pyruvate fermentation to acetate and lactate I
1. Pyruvate Dehydrogenase, EC 1.2.1.-, 1.2.1.M10, 1.2.4.1
   NAD + CoA + Pyruvate <-> NADH + CO2 + Acetyl-CoA  (cytosol)
   Genes: cbu:CBU_0693 or cbu:CBU_0463 or cbs:COXBURSA331_A0570 or cbu:CBU_0461 or cbu:CBU_0640 or cbs:COXBURSA331_A0753 or cbu:CBU_0638 or cbu:CBU_0692 or cbs:COXBURSA331_A0804

Biosynthesis of type II polyketide products
1. rxn04550, EC 2.4.1.-
   dTDP-beta-D-mycarose + Premithramycin A2' <-> Premithramycin A3 + dTDP  (cytosol)
   Genes: ag:CAK50784

Nitrogen metabolism
1. reduced ferredoxin:dinitrogen oxidoreductase (ATP-hydrolysing), EC 1.18.6.1
   N2 + 16 H2O + 16 ATP + 8 Reducedferredoxin <-> H2 + 16 ADP + 16 Phosphate + 2 NH3 + 6 H+ + 8 Oxidizedferredoxin  (cytosol)
   Genes: dhd:Dhaf_1815
2. ATP:carbamate phosphotransferase, EC 2.7.2.2
   Carbamate + ATP <-> ADP + Carbamoylphosphate  (cytosol)
   Genes: cbu:CBU_1281 or haxi:HAALTHF_04080n or cbs:COXBURSA331_A1431

superpathway of cytosolic glycolysis (plants), pyruvate dehydrogenase and TCA cycle
1. 2-Oxoglutarate dehydrogenase complex, EC 1.2.1.M9, 1.2.4.2, 1.8.1.4
   NAD + CoA + 2-Oxoglutarate <-> NADH + CO2 + Succinyl-CoA  (cytosol)
   Genes: cbs:COXBURSA331_A1558 or cbu:CBU_0463 or cbu:CBU_1399

Retinol metabolism
1. Beta-Carotene 15,15'-Monooxygenase, EC 1.13.11.63, 1.14.99.36
   beta-Carotene + O2 -> 2 Retinal  (cytosol)
   Genes: fbt:D770_15435
2. Retinol Dehydrogenase, EC 1.1.1.1, 1.1.1.105
   Retinol + NAD <-> NADH + H+ + Retinal  (cytosol)
   Genes: btm:MC28_2655 or jar:G7057_08870

Naphthalene degradation
1. Alcohol:Nad+ Oxidoreductase, EC 1.1.1.1
   (2-Naphthyl)methanol + NAD <-> 2-Naphthaldehyde + NADH + H+  (cytosol)
   Genes: btm:MC28_2655 or jar:G7057_08870
2. 1-Hydroxymethylnaphthalene:Nad+ Oxidoreductase, EC 1.1.1.1
   1-Naphthalenemethanol + NAD <-> 1-Naphthaldehyde + NADH + H+  (cytosol)
   Genes: btm:MC28_2655 or jar:G7057_08870

Tyrosine metabolism
1. 3,4-Dihydroxyphenylglycolaldehyde Reductase, EC 1.1.1.1
   3,4-Dihydroxymandelaldehyde + NADH + H+ <-> 3,4-Dihydroxyphenylethyleneglycol + NAD  (cytosol)
   Genes: btm:MC28_2655 or jar:G7057_08870

N-Glycan biosynthesis
1. GDPmannose:dolichyl-phosphate O-beta-D-mannosyltransferase, EC 2.4.1.83
   Dolichyl phosphate + H+ + GDP-mannose <-> Dolichyl phosphate D-mannose + GDP  (cytosol)
   Genes: cbs:COXBURSA331_A0808 or nmu:Nmul_A1764 or mba:Mbar_A1132 or xbc:ELE36_04495

Aminoacyl-tRNA biosynthesis
1. Glu-Trna(Gln):L-Glutamine Amido-Ligase(Adp-Forming), EC 6.3.5.7
   Glu-tRNA(Gln) + H2O + ATP + L-Glutamine <-> Gln-tRNA(Gln) + ADP + Phosphate + L-Glutamate + H+  (cytosol)
   Genes: cbu:CBU_1473 or cbs:COXBURSA331_A1651 or cbu:CBU_1474
2. Asp-tRNA(Asn):L-glutamine amido-ligase (ADP-forming), EC 6.3.5.6
   Asn-tRNA(Asn) + ADP + Phosphate + L-Glutamate + 2 H+ <-> Asp-tRNA(Asn) + H2O + ATP + L-Glutamine  (cytosol)
   Genes: cbu:CBU_1473 or cbs:COXBURSA331_A1651 or cbu:CBU_1474

molybdenum cofactor biosynthesis
1. ATP:molybdopterin adenylyltransferase, EC 2.7.7.75
   Molybdopterin + ATP <-> 5'-O-{[({[(5aR,8R,9aR)-2-amino-4-oxo-6-sulfanyl-7-sulfido-3,5,5a,8,9a,10-hexahydro-4H-pyrano[3,2-g]pteridin-8-yl]methoxy}phosphinato)oxy]phosphinato}adenosine + PPi  (cytosol)
   Genes: bbay:A4V04_07180
2. Adenylyl-Molybdopterin:Molybdate Molybdate Transferase (Amp-Forming), EC 2.10.1.1
   Molybdate + 5'-O-{[({[(5aR,8R,9aR)-2-amino-4-oxo-6-sulfanyl-7-sulfido-3,5,5a,8,9a,10-hexahydro-4H-pyrano[3,2-g]pteridin-8-yl]methoxy}phosphinato)oxy]phosphinato}adenosine + H+ <-> Mo-molybdopterin + H2O + AMP  (cytosol)
   Genes: aai:AARI_04680 or lxl:KDY119_02433

Valine, leucine and isoleucine biosynthesis
1. L-Isoleucine:NAD+ oxidoreductase(deaminating), EC 1.4.1.9
   L-Isoleucine + H2O + NAD <-> 3MOP + NADH + NH3 + H+  (cytosol)
   Genes: cbs:COXBURSA331_A0755

Butirosin and neomycin biosynthesis
1. R08911, EC 5.1.3.-
   Butirosin B <-> Butirosin A  (cytosol)
   Genes: ag:BAE07070

Biosynthesis of 12-, 14- and 16-membered macrolides
1. R06453
   Malonyl-CoA + 6 L-methylmalonyl-CoA + 6 NADPH + 13 H+ -> 8,8a-Deoxyoleandolide + H2O + 6 NADP + 7 CoA + 7 CO2  (cytosol)
   Genes: ag:AAF82408

sulfide oxidation III (persulfide dioxygenase)
1. S-sulfanylglutathione:oxygen oxidoreductase, EC 1.13.11.18
   S-Sulfanylglutathione + H2O + O2 -> GSH + H+ + Sulfite  (cytosol)
   Genes: mesm:EJ066_01030

Styrene degradation
1. Acrylamidase, EC 3.5.1.4
   Acrylamide + H2O -> Acrylate + NH3  (cytosol)
   Genes: lagg:B0E33_10030

Polyketide sugar unit biosynthesis
1. Dtdp-3-Amino-3,4,6-Trideoxy-D-Glucose:2-Oxoglutarate Aminotransferase, EC 2.6.1.-
   dTDP-3-oxo-4,6-dideoxy-D-glucose + L-Glutamate <-> dTDP-3-amino-3,4,6-trideoxy-D-glucose + 2-Oxoglutarate  (cytosol)
   Genes: ahg:AHOG_15460 or aoz:HUE56_00815

Biosynthesis of siderophore group nonribosomal peptides
1. Isochorismate Pyruvate-Lyase (Salicylate-Forming), EC 4.2.99.21
   Isochorismate -> SALC + Pyruvate  (cytosol)
   Genes: cbs:COXBURSA331_A0015

unsaturated, even numbered fatty acid beta-oxidation
1. Atech2, EC 4.2.1.119, 4.2.1.17, 4.2.1.55
   3-Hydroxybutanoyl-CoA <-> H2O + Crotonyl-CoA  (cytosol)
   Genes: tmc:LMI_2021

Phenylpropanoid biosynthesis
1. S-Adenosyl-L-Methionine:Caffeoyl-Coa 3-O-Methyltransferase, EC 2.1.1.104
   5-Hydroxyferuloyl-CoA + S-Adenosyl-L-methionine <-> Sinapoyl-CoA + S-Adenosyl-homocysteine + H+  (cytosol)
   Genes: npu:Npun_R3683
2. Beta-D-Glucosyl-2-Coumarinate Glucohydrolase, EC 3.2.1.21
   beta-D-Glucosyl-2-coumarinate + H2O <-> 2-Coumarinate + beta-D-Glucose  (cytosol)
   Genes: lxy:O159_27230

Ascorbate and aldarate metabolism
1. L-Arabinono-1,4-lactone lactonohydrolase, EC 3.1.1.15
   L-Arabinono-1,4-lactone + H2O <-> L-Arabinonate + H+  (cytosol)
   Genes: pstg:E8M01_23925

Sphingolipid metabolism
1. Sulfatide sulfohydrolase, EC 3.1.6.1, 3.1.6.8
   Sulfatide + H2O <-> Cerebroside + Sulfate + H+  (cytosol)
   Genes: meku:HUW50_24125

Steroid hormone biosynthesis
1. Estrone 3-sulfate sulfohydrolase, EC 3.1.6.1, 3.1.6.2
   Estrone 3-sulfate + H2O -> Estrone + Sulfate + H+  (cytosol)
   Genes: meku:HUW50_24125

Lipoic acid metabolism
1. octanoyl-[acp]:protein N6-octanoyltransferase, EC 2.3.1.181
   Apoprotein + Octanoyl-ACP <-> Protein N6-(octanoyl)lysine + H+ + ACP  (cytosol)
   Genes: cbs:COXBURSA331_A1413

superpathway of (Kdo)2-lipid A biosynthesis
1. D-Arabinose-5-Phosphate Aldose-Ketose-Isomerase, EC 5.3.1.13
   D-Ribulose5-phosphate <-> D-Arabinose5-phosphate  (cytosol)
   Genes: cbu:CBU_0750

superpathway of seleno-compound metabolism
1. O3-Acetyl-L-serine acetate-lyase (adding hydrogen sulfide), EC 2.5.1.47
   O-Acetyl-L-serine + Selenide <-> Selenocysteine + Acetate  (cytosol)
   Genes: cbs:COXBURSA331_A0059 or salo:EF888_15515

Cyanoamino acid metabolism
1. (R)-Prunasin beta-D-glucohydrolase, EC 3.2.1.118
   H2O + (R)-Prunasin <-> Mandelonitrile + ALPHA-D-GLUCOSE  (cytosol)
   Genes: lxy:O159_27230
2. amygdalin beta-glucosidase, EC 3.2.1.117
   (R)-Prunasin + ALPHA-D-GLUCOSE <-> (R)-Amygdalin + H2O  (cytosol)
   Genes: lxy:O159_27230

beta-alanine biosynthesis II
1. Propionate--Coa Ligase, EC 6.2.1.1, 6.2.1.17
   ATP + CoA + Propionate -> PPi + AMP + H+ + Propionyl-CoA  (cytosol)
   Genes: pob:LPB03_14130

Glycerolipid metabolism
1. ATP:glycerol 3-phosphotransferase, EC 2.7.1.30
   ATP + Glycerol <-> ADP + H+ + Glycerol-3-phosphate  (cytosol)
   Genes: cbs:COXBURSA331_A1011

S-methyl-5'-thioadenosine degradation III
1. S-Methyl-5'-Thioadenosine Amidohydrolase, EC 3.5.4.31
   5-Methylthioadenosine + H2O + H+ <-> 5'-Deoxy-5'-methylthioinosine + NH3  (cytosol)
   Genes: cbu:CBU_0521

Synthesis and degradation of ketone bodies
1. Hydroxymethylglutaryl Coenzyme A Lyase, EC 4.1.3.4
   HMG-CoA -> Acetyl-CoA + Acetoacetate  (cytosol)
   Genes: cbu:CBU_0520
2. Hydroxymethylglutaryl Coa Synthase, Mitochondrial, EC 2.3.3.10, 4.1.3.5
   H2O + Acetyl-CoA + Acetoacetyl-CoA -> CoA + H+ + HMG-CoA  (cytosol)
   Genes: iis:EYM_01345

Fluorobenzoate degradation
1. 5-fluoromuconolactone lactonohydrolase, EC 3.1.1.45
   5-Fluoromuconolactone + H2O <-> F- + 2 H+ + Maleylacetate  (cytosol)
   Genes: taa:NMY3_00090
2. 4-fluoromuconolactone lactonohydrolase, EC 3.1.1.45
   4-Fluoromuconolactone + H2O <-> 2 H+ + F- + Maleylacetate  (cytosol)
   Genes: taa:NMY3_00090

Toluene degradation
1. Dienelactone Hydrolase, EC 3.1.1.45
   2-Chloro-5-methyl-cis-dienelactone + H2O <-> 2-Chloro-5-methylmaleylacetate + H+  (cytosol)
   Genes: taa:NMY3_00090
2. Dienelactone Hydrolase, EC 3.1.1.45
   3-Chloro-2-methylmaleylacetate + H+ -> 3-Chloro-2-methyldienelactone + H2O  (cytosol)
   Genes: taa:NMY3_00090

Penicillin and cephalosporin biosynthesis
1. N-(5-Amino-5-Carboxypentanoyl)-L-Cysteinyl-D-Valine Synthase, EC 6.3.2.26
   L-2-Aminoadipate + H2O + 3 ATP + L-Cysteine + L-Valine -> ACV + 3 PPi + 3 AMP + 6 H+  (cytosol)
   Genes: psuu:Psuf_059700

Biosynthesis of ansamycins
1. 1-deoxy-1-imino-D-erythrose 4-phosphate synthase, EC 2.2.1.1
   Aminofructose 6-phosphate + ribose-5-phosphate <-> Iminoerythrose 4-phosphate + Sedoheptulose7-phosphate  (cytosol)
   Genes: cbs:COXBURSA331_A1981

glycerol degradation V
1. Phosphoenolpyruvate:glycerone phosphotransferase, EC 2.7.1.121
   Glycerone + Phosphoenolpyruvate -> Pyruvate + Glycerone-phosphate  (cytosol)
   Genes: arca:HC352_05765

Biosynthesis of vancomycin group antibiotics
1. rxn04480
   dTDP 1-ester with (6R)-5,6-dihydro-4-hydroxy-6-methyl-5-oxo-2H-pyran + Pyridoxamine phosphate <-> dTDP-3-amino-2,3,6-trideoxy-D-threo-hexopyranos-4-ulose + Pyridoxal phosphate  (cytosol)
   Genes: aoz:HUE56_00815

Glycosphingolipid biosynthesis - ganglio series
1. N-Acetyl-D-galactosaminyl-(N-acetylneuraminyl)-D-galactosyl-D- glucosylceramide N-acetylhexosaminohydrolase, EC 3.2.1.52
   GM2 + H2O <-> N-Acetyl-beta-D-galactosamine + GM3  (cytosol)
   Genes: gdj:Gdia_1396

L-leucine degradation I
1. 4-Methyl-2-Oxopentanoate:Nad+ Oxidoreductase (Coa-Mehtylpropanoylating), EC 1.2.1.25
   NAD + CoA + 4MOP -> Isovaleryl-CoA + NADH + CO2  (cytosol)

superpathway of fatty acid biosynthesis initiation (E. coli)
1. Malonyl-[Acyl-Carrier-Protein] Carboxy-Lyase, EC 2.3.1.-, 2.3.1.41, 4.1.1.-
   Malonyl-acyl-carrierprotein- -> CO2 + Acetyl-ACP  (cytosol)

iron reduction and absorption
1. RXN-9458.ce
   2 Fe2+ [extracellular] -> 2 Fe2+ [cytosol]

thiazole biosynthesis III (eukaryotes)
1. Rxnqt-4300.C
   NAD + Glycine + L-Cysteine -> 2-carboxylate-4-methyl-5-beta-(ethyl adenosine 5-diphosphate) thiazole + 3 H2O + L-Alanine + Nicotinamide  (cytosol)
2. Rxnqt-4301.C
   H2O + 2-carboxylate-4-methyl-5-beta-(ethyl adenosine 5-diphosphate) thiazole -> CO2 + AMP + H+ + 4-Methyl-5--2-phosphoethyl-thiazole  (cytosol)